Lysosome - Streptomyces sp. 11-1-2
KEGG pathway strq04142
Organism: Streptomyces sp. 11-1-2 (Prokaryotes > Bacteria > Actinomycetota > Streptomyces)
Derived from the reference map by orthology, which does not show that the pathway is active here.
Only part of this genome's gene assignments is listed here.
Class: Cellular Processes > Transport and catabolism

Genes
  CGL27_36225: laminin G [K01186; EC 3.2.1.18]
  CGL27_04195: beta-N-acetylglucosaminidase [K01197; EC 3.2.1.35]
